Lysine degradation in an organism or community that the file does not name
Subsystem of S54_minglc_871_04-11-2021 (andreas-wagner-uzh/community-assembly-2022), a genome-scale metabolic model of an organism or community that the file does not name. It holds 6 reactions.
The model file names no subsystems; reactions are grouped by the subsystem or pathway that their identifiers have in BiGG, VMH, KEGG or MetaCyc, so a group may be only a fragment of its pathway.

- H2O + 5-Acetamidopentanoate <-> Acetate + 5-Aminopentanoate in the cytosol. 5-Acetamidopentanoate amidohydrolase, no gene assigned.
- H2O + NAD + Saccharopine <-> NADH + L-Glutamate + H+ + Allysine in the cytosol. N6-(L-1,3-Dicarboxypropyl)-L-lysine:NAD+ oxidoreductase, no gene assigned.
- H2O + NADP + Allysine -> NADPH + H+ + L-2-Aminoadipate in the cytosol. L-2-Aminoadipate-6-semialdehyde:NADP+ 6-oxidoreductase, no gene assigned.
- H2O + N6-Acetyl-L-lysine -> Acetate + L-Lysine in the cytosol. N6-Acyl-L-lysine amidohydrolase, no gene assigned.
- 2-Oxo-6-aminocaproate <-> H2O + delta1-Piperideine-2-carboxylate in the cytosol. 6-Amino-2-oxohexanoate cyclation, no gene assigned.
- NADPH + H+ + delta1-Piperideine-2-carboxylate -> NADP + L-Pipecolate in the cytosol. L-Pipecolate:NADP+ 2-oxidoreductase, no gene assigned.